One subsystem of 1285191.0 (lanl/friendlyNets), a genome-scale metabolic model of Desulfolucanica intricata: 15 reactions and 8 genes.
The model file names no subsystems; reactions are grouped by the subsystem or pathway that their identifiers have in BiGG, VMH, KEGG or MetaCyc, so a group may be only a fragment of its pathway.

1. CoA:apo-[acyl-carrier-protein] pantetheinephosphotransferase, EC 2.7.8.-, 2.7.8.7
   apo-ACP + CoA <-> Adenosine 3-5-bisphosphate + ACP  (cytosol)
   Genes: WP_066638238.1

2. ATP:pantothenate 4'-phosphotransferase, EC 2.7.1.33
   PAN + ATP -> ADP + H+ + 4-phosphopantothenate  (cytosol)
   Genes: WP_066634366.1

3. (R)-4'-Phosphopantothenate:L-cysteine ligase, EC 6.3.2.5
   CTP + L-Cysteine + 4-phosphopantothenate -> (R)-4'-Phosphopantothenoyl-L-cysteine + PPi + CMP + 2 H+  (cytosol)
   Genes: WP_066638765.1

4. N-[(R)-4'-Phosphopantothenoyl]-L-cysteine carboxy-lyase, EC 4.1.1.36
   H+ + (R)-4'-Phosphopantothenoyl-L-cysteine -> CO2 + Phosphopantetheine  (cytosol)
   Genes: WP_066638765.1

5. ATP:pantetheine-4'-phosphate adenylyltransferase, EC 2.7.7.3
   Phosphopantetheine + ATP -> PPi + Dephospho-CoA  (cytosol)
   Genes: WP_066639323.1

6. ATP:dephospho-CoA 3'-phosphotransferase, EC 2.7.1.24
   Dephospho-CoA + ATP -> ADP + CoA + H+  (cytosol)
   Genes: WP_066639625.1

7. (R)-4'-Phosphopantothenate:L-cysteine ligase, EC 6.3.2.5, 6.3.2.51
   ATP + L-Cysteine + 4-phosphopantothenate -> PPi + AMP + 2 H+ + (R)-4'-Phosphopantothenoyl-L-cysteine  (cytosol)
   Genes: WP_066638765.1

8. ATP:pantothenate 4'-phosphotransferase, EC 2.7.1.33
   N-Pantothenoylcysteine + ATP -> ADP + H+ + (R)-4'-Phosphopantothenoyl-L-cysteine  (cytosol)
   Genes: WP_066634366.1

9. ATP:pantothenate 4'-phosphotransferase, EC 2.7.1.33, 2.7.1.34
   Pantetheine + ATP -> ADP + H+ + Phosphopantetheine  (cytosol)
   Genes: WP_066634366.1

10. 2,3-Dihydroxy-3-methylbutanoate:NADP+ oxidoreductase (isomerizing), EC 1.1.1.86
   ALCTT + NADPH + H+ <-> NADP + 2,3-Dihydroxy-isovalerate  (cytosol)
   Genes: WP_066637972.1

11. 2,3-Dihydroxy-3-methylbutanoate hydro-lyase, EC 4.2.1.9
   2,3-Dihydroxy-isovalerate -> 3-Methyl-2-oxobutanoate + H2O  (cytosol)
   Genes: WP_066637981.1

12. 5,10-Methylenetetrahydrofolate:3-methyl-2-oxobutanoate hydroxymethyltransferase, EC 2.1.2.11
   H2O + 3-Methyl-2-oxobutanoate + 5-10-Methylenetetrahydrofolate <-> 2-Dehydropantoate + Tetrahydrofolate  (cytosol)
   Genes: WP_066634355.1

13. (R)-Pantoate:NADP+ 2-oxidoreductase, EC 1.1.1.169
   NADPH + H+ + 2-Dehydropantoate -> NADP + Pantoate  (cytosol)

14. ATP:(R)-pantoate 4-phosphotransferase, EC 2.7.1.169
   ATP + Pantoate -> ADP + H+ + (2R)-2-hydroxy-3,3-dimethyl-4-(phosphonatooxy)butanoate  (cytosol)

15. (R)-4-phosphopantoate:beta-alanine ligase (AMP-forming), EC 6.3.2.36
   (2R)-2-hydroxy-3,3-dimethyl-4-(phosphonatooxy)butanoate + ATP + beta-Alanine -> PPi + AMP + 2 H+ + 4-phosphopantothenate  (cytosol)

Subsystem: Pantothenate and CoA biosynthesis